# Valine, leucine and isoleucine degradation - Bacillus cereus Q1
KEGG pathway bcq00280
Organism: Bacillus cereus Q1 (Prokaryotes > Bacteria > Bacilli > Bacillus)
Derived from the reference map by orthology, which does not show that the pathway is active here.
Class: Metabolism > Amino acid metabolism

## Leucine degradation, leucine => acetoacetate + acetyl-CoA (module M00036, partly present)
1) L-Leucine <=> 4-Methyl-2-oxopentanoate. L-Leucine + 2-Oxoglutarate <=> 4-Methyl-2-oxopentanoate + L-Glutamate (R01090, EC 2.6.1.42). Catalysed by branched-chain amino acid aminotransferase: ilvE (BCQ_1469), ilvE (BCQ_1850).
2) 4-Methyl-2-oxopentanoate + Enzyme N6-(lipoyl)lysine => [Dihydrolipoyllysine-residue (2-methylpropanoyl)transferase] S-(3-methylbutanoyl)dihydrolipoyllysine. 4-Methyl-2-oxopentanoate + Thiamin diphosphate <=> 3-Methyl-1-hydroxybutyl-ThPP + CO2 (R07601, EC 1.2.4.4). Catalysed by 2-oxoisovalerate dehydrogenase E1 component subunit alpha: bfmbAa (BCQ_3949); 2-oxoisovalerate dehydrogenase E1 component subunit beta: bfmbAb (BCQ_3948). Then: 3-Methyl-1-hydroxybutyl-ThPP + Enzyme N6-(lipoyl)lysine <=> [Dihydrolipoyllysine-residue (2-methylpropanoyl)transferase] S-(3-methylbutanoyl)dihydrolipoyllysine + Thiamin diphosphate (R07602, EC 1.2.4.4). Catalysed by 2-oxoisovalerate dehydrogenase E1 component subunit alpha: bfmbAa; 2-oxoisovalerate dehydrogenase E1 component subunit beta: bfmbAb.
3) [Dihydrolipoyllysine-residue (2-methylpropanoyl)transferase] S-(3-methylbutanoyl)dihydrolipoyllysine => 3-Methylbutanoyl-CoA + Enzyme N6-(dihydrolipoyl)lysine. 3-Methylbutanoyl-CoA + Enzyme N6-(dihydrolipoyl)lysine <=> CoA + [Dihydrolipoyllysine-residue (2-methylpropanoyl)transferase] S-(3-methylbutanoyl)dihydrolipoyllysine (R04097, EC 2.3.1.168). Catalysed by 2-oxoisovalerate dehydrogenase E2 component (dihydrolipoyl transacylase): BCQ_3947.
4) Enzyme N6-(dihydrolipoyl)lysine => Enzyme N6-(lipoyl)lysine. Enzyme N6-(dihydrolipoyl)lysine + NAD+ <=> Enzyme N6-(lipoyl)lysine + NADH + H+ (R07618, EC 1.8.1.4). Catalysed by dihydrolipoyl dehydrogenase: acoL (BCQ_2614), pdhD (BCQ_3758), bfmbC (BCQ_3950).
5) From the product of step 3: 3-Methylbutanoyl-CoA => 3-Methylcrotonyl-CoA. Reaction R04095. No gene is listed for this step.
6) 3-Methylcrotonyl-CoA => 3-Methylglutaconyl-CoA. Reaction R04138. No gene is listed for this step.
7) 3-Methylglutaconyl-CoA <=> (S)-3-Hydroxy-3-methylglutaryl-CoA. Reaction R02085. No gene is listed for this step.
8) (S)-3-Hydroxy-3-methylglutaryl-CoA => Acetoacetate. (S)-3-Hydroxy-3-methylglutaryl-CoA <=> Acetyl-CoA + Acetoacetate (R01360, EC 4.1.3.4). Catalysed by hydroxymethylglutaryl-CoA lyase: mvaB (BCQ_2428).

## Further reactions
  (S)-Methylmalonyl-CoA <=> (R)-Methylmalonyl-CoA. (R)-Methylmalonyl-CoA <=> (S)-Methylmalonyl-CoA (R02765, EC 5.1.99.1). Catalysed by methylmalonyl-CoA/ethylmalonyl-CoA epimerase: BCQ_1902.
  L-Leucine <=> 4-Methyl-2-oxopentanoate. L-Leucine + H2O + NAD+ <=> 4-Methyl-2-oxopentanoate + Ammonia + NADH + H+ (R01088, EC 1.4.1.9). Catalysed by leucine dehydrogenase: dhlE (BCQ_3952).
  3-Methyl-2-oxobutanoic acid + Thiamin diphosphate => 2-Methyl-1-hydroxypropyl-ThPP. 3-Methyl-2-oxobutanoic acid + Thiamin diphosphate <=> 2-Methyl-1-hydroxypropyl-ThPP + CO2 (R07599, EC 1.2.4.4). Catalysed by 2-oxoisovalerate dehydrogenase E1 component subunit alpha: bfmbAa; 2-oxoisovalerate dehydrogenase E1 component subunit beta: bfmbAb.
  2-Methyl-1-hydroxypropyl-ThPP + Enzyme N6-(lipoyl)lysine <=> [Dihydrolipoyllysine-residue (2-methylpropanoyl)transferase] S-(2-methylpropanoyl)dihydrolipoyllysine + Thiamin diphosphate (R07600, EC 1.2.4.4). Catalysed by 2-oxoisovalerate dehydrogenase E1 component subunit alpha: bfmbAa; 2-oxoisovalerate dehydrogenase E1 component subunit beta: bfmbAb.
  (S)-3-Methyl-2-oxopentanoic acid + Thiamin diphosphate => 2-Methyl-1-hydroxybutyl-ThPP. (S)-3-Methyl-2-oxopentanoic acid + Thiamin diphosphate <=> 2-Methyl-1-hydroxybutyl-ThPP + CO2 (R07603, EC 1.2.4.4). Catalysed by 2-oxoisovalerate dehydrogenase E1 component subunit alpha: bfmbAa; 2-oxoisovalerate dehydrogenase E1 component subunit beta: bfmbAb.
  Enzyme N6-(lipoyl)lysine + 2-Methyl-1-hydroxybutyl-ThPP => [Dihydrolipoyllysine-residue (2-methylpropanoyl)transferase] S-(2-methylbutanoyl)dihydrolipoyllysine + Thiamin diphosphate. 2-Methyl-1-hydroxybutyl-ThPP + Enzyme N6-(lipoyl)lysine <=> [Dihydrolipoyllysine-residue (2-methylpropanoyl)transferase] S-(2-methylbutanoyl)dihydrolipoyllysine + Thiamin diphosphate (R07604, EC 1.2.4.4). Catalysed by 2-oxoisovalerate dehydrogenase E1 component subunit alpha: bfmbAa; 2-oxoisovalerate dehydrogenase E1 component subunit beta: bfmbAb.
  [Dihydrolipoyllysine-residue (2-methylpropanoyl)transferase] S-(2-methylbutanoyl)dihydrolipoyllysine => (S)-2-Methylbutanoyl-CoA + Enzyme N6-(dihydrolipoyl)lysine. (S)-2-Methylbutanoyl-CoA + Enzyme N6-(dihydrolipoyl)lysine <=> CoA + [Dihydrolipoyllysine-residue (2-methylpropanoyl)transferase] S-(2-methylbutanoyl)dihydrolipoyllysine (R03174, EC 2.3.1.168). Catalysed by 2-oxoisovalerate dehydrogenase E2 component (dihydrolipoyl transacylase): BCQ_3947.
  (S)-2-Methylbutanoyl-CoA => 2-Methylbut-2-enoyl-CoA. (S)-2-Methylbutanoyl-CoA + Acceptor <=> 2-Methylbut-2-enoyl-CoA + Reduced acceptor (R03172, EC 1.3.8.1). Catalysed by butyryl-CoA dehydrogenase: BCQ_5182.
  2-Methylacetoacetyl-CoA => Propanoyl-CoA + Acetyl-CoA. Propanoyl-CoA + Acetyl-CoA <=> CoA + 2-Methylacetoacetyl-CoA (R00927, EC 2.3.1.16). Catalysed by acetyl-CoA acyltransferase: acaB (BCQ_4824).
  Acetyl-CoA <=> Acetoacetyl-CoA. 2 Acetyl-CoA <=> CoA + Acetoacetyl-CoA (R00238, EC 2.3.1.16, 2.3.1.9). Catalysed by acetyl-CoA C-acetyltransferase: BCQ_3424, thl (BCQ_3813), atoB (BCQ_5185); acetyl-CoA acyltransferase: acaB.
  [Dihydrolipoyllysine-residue (2-methylpropanoyl)transferase] S-(2-methylpropanoyl)dihydrolipoyllysine => 2-Methylpropanoyl-CoA + Enzyme N6-(dihydrolipoyl)lysine. 2-Methylpropanoyl-CoA + Enzyme N6-(dihydrolipoyl)lysine <=> CoA + [Dihydrolipoyllysine-residue (2-methylpropanoyl)transferase] S-(2-methylpropanoyl)dihydrolipoyllysine (R02662, EC 2.3.1.168). Catalysed by 2-oxoisovalerate dehydrogenase E2 component (dihydrolipoyl transacylase): BCQ_3947.
  2-Methylpropanoyl-CoA => 2-Methylprop-2-enoyl-CoA. 2-Methylpropanoyl-CoA + Acceptor <=> 2-Methylprop-2-enoyl-CoA + Reduced acceptor (R02661, EC 1.3.8.1). Catalysed by butyryl-CoA dehydrogenase: BCQ_5182.
  (S)-3-Hydroxyisobutyrate <=> (S)-Methylmalonate semialdehyde. (S)-3-Hydroxyisobutyrate + NAD+ <=> (S)-Methylmalonate semialdehyde + NADH + H+ (R05066, EC 1.1.1.31). Catalysed by 3-hydroxyisobutyrate dehydrogenase: garR (BCQ_2280).
  (S)-Methylmalonate semialdehyde => Methylmalonate. (S)-Methylmalonate semialdehyde + NAD+ + H2O <=> Methylmalonate + NADH + H+ (R03869, EC 1.2.1.3). Catalysed by aldehyde dehydrogenase (NAD+): ywdH (BCQ_1358), aldA (BCQ_2670), dhaS (BCQ_3348).
  L-Valine <=> 3-Methyl-2-oxobutanoic acid. L-Valine + 2-Oxoglutarate <=> 3-Methyl-2-oxobutanoic acid + L-Glutamate (R01214, EC 2.6.1.42). Catalysed by branched-chain amino acid aminotransferase: ilvE.
  L-Valine <=> 3-Methyl-2-oxobutanoic acid. L-Valine + H2O + NAD+ <=> 3-Methyl-2-oxobutanoic acid + Ammonia + NADH + H+ (R01434, EC 1.4.1.9). Catalysed by leucine dehydrogenase: dhlE.
  2-Methyl-3-oxopropanoate => Propanoyl-CoA. 2-Methyl-3-oxopropanoate + CoA + NAD+ <=> Propanoyl-CoA + CO2 + NADH + H+ (R00922, EC 1.2.1.27). Catalysed by malonate-semialdehyde dehydrogenase (acetylating) / methylmalonate-semialdehyde dehydrogenase: mmsA (BCQ_2281).
  L-Isoleucine => (S)-3-Methyl-2-oxopentanoic acid. L-Isoleucine + H2O + Oxygen <=> (S)-3-Methyl-2-oxopentanoic acid + Ammonia + Hydrogen peroxide (R02197, EC 1.4.3.2). Catalysed by L-amino-acid oxidase: BCQ_1915, BCQ_2015.
  L-Isoleucine <=> (S)-3-Methyl-2-oxopentanoic acid. L-Isoleucine + 2-Oxoglutarate <=> (S)-3-Methyl-2-oxopentanoic acid + L-Glutamate (R02199, EC 2.6.1.42). Catalysed by branched-chain amino acid aminotransferase: ilvE.
  L-3-Aminoisobutanoate <=> (S)-Methylmalonate semialdehyde. L-3-Aminoisobutanoate + 2-Oxoglutarate <=> (S)-Methylmalonate semialdehyde + L-Glutamate (R04188, EC 2.6.1.22). Catalysed by 4-aminobutyrate aminotransferase / (S)-3-amino-2-methylpropionate transaminase / 5-aminovalerate transaminase: gabT (BCQ_0376).

## Compounds on the reference map, across all species
Acetyl-CoA; Thiamin diphosphate; Succinyl-CoA; Propanoyl-CoA; L-Leucine; 3-Methyl-2-oxobutanoic acid; Acetoacetate; L-Valine; 4-Methyl-2-oxopentanoate; Acetoacetyl-CoA; 2-Methyl-3-oxopropanoate; (S)-3-Hydroxy-3-methylglutaryl-CoA; L-Isoleucine; 2-Methylpropanoyl-CoA; (S)-3-Methyl-2-oxopentanoic acid; (S)-Methylmalonyl-CoA; (R)-3-Amino-2-methylpropanoate; (R)-Methylmalonyl-CoA; Methylmalonate; 3-Methylbutanoyl-CoA; 3-Methylcrotonyl-CoA; 3-Methylglutaconyl-CoA; L-3-Aminoisobutanoate; 2-Methylacetoacetyl-CoA; 2-Methylbut-2-enoyl-CoA; 2-Methylprop-2-enoyl-CoA; (2S,3S)-3-Hydroxy-2-methylbutanoyl-CoA; Branched chain fatty acid; 3-Hydroxyisovaleryl-CoA; (S)-3-Hydroxyisobutyryl-CoA; (S)-3-Hydroxyisobutyrate; (S)-Methylmalonate semialdehyde; Enzyme N6-(lipoyl)lysine; Enzyme N6-(dihydrolipoyl)lysine; 3-Methyl-1-hydroxybutyl-ThPP; [Dihydrolipoyllysine-residue (2-methylpropanoyl)transferase] S-(3-methylbutanoyl)dihydrolipoyllysine; 2-Methyl-1-hydroxypropyl-ThPP; [Dihydrolipoyllysine-residue (2-methylpropanoyl)transferase] S-(2-methylpropanoyl)dihydrolipoyllysine; 2-Methyl-1-hydroxybutyl-ThPP; [Dihydrolipoyllysine-residue (2-methylpropanoyl)transferase] S-(2-methylbutanoyl)dihydrolipoyllysine; (S)-2-Methylbutanoyl-CoA; 3-Hydroxyisovalerate

## Related pathways
  Citrate cycle (TCA cycle); Pyrimidine metabolism; Valine, leucine and isoleucine biosynthesis; Propanoate metabolism; Terpenoid backbone biosynthesis
